One subsystem of EMBL GEMs Microvirga massiliensis JC119, a genome-scale metabolic model of Microvirga massiliensis JC119: 3 reactions and 3 genes.
The model file names no subsystems; reactions are grouped by the subsystem or pathway that their identifiers have in BiGG, VMH, KEGG or MetaCyc, so a group may be only a fragment of its pathway.

1. Ribitol transport in via proton symporter
   H+ [extracellular space] + Ribitol [extracellular space] -> H+ [cytosol] + Ribitol [cytosol]

2. Ribitol dehydrogenase, EC 1.1.1.56
   NAD+ + Ribitol <-> H+ + NADH + D-Ribulose  (cytosol)
   Genes: WP_046863690.1 or WP_052764031.1

3. RBK Dr, EC 2.7.1.16, 2.7.1.47
   ATP + D-Ribulose -> ADP + H+ + D-Ribulose 5-phosphate  (cytosol)
   Genes: WP_082145959.1

Genes: WP_082145959.1, WP_046863690.1, WP_052764031.1

Subsystem: Pentose and glucuronate interconversions